One subsystem of iCHO1766 (KontoravdiLab/Bilevel-strain-design), a genome-scale metabolic model of an organism or community that the file does not name: 46 reactions and 41 genes.

1. adenosylmethionine decarboxylase, EC 4.1.1.50
   H+ + S-Adenosyl-L-methionine -> CO2 + S-Adenosylmethioninamine  (cytosol)
   Genes: 100774596

2. arginine decarboxylase (m), EC 4.1.1.19
   H+ + L-argininium(1+) -> CO2 + agmatinium(2+)  (mitochondrion)

3. agmatinase (m), EC 3.5.3.11
   H2O + agmatinium(2+) -> Urea + 1,4-butanediammonium  (mitochondrion)
   Genes: 100752066

4. D-arginine oxidase, perixosomal, EC 1.4.3.3
   H2O + O2 + D-argininium(1+) -> Hydrogen peroxide + 5-guanidino-2-oxopentanoic acid + Ammonium  (peroxisome)
   Genes: 100689280

5. D-ornithine oxidase, perixosomal, EC 1.4.3.3
   H2O + O2 + D-ornithinium(1+) -> Hydrogen peroxide + Ammonium + 5-amino-2-oxopentanoic acid  (peroxisome)
   Genes: 100689280

6. D-proline oxidase, perixosomal, EC 1.4.3.3
   O2 + D-proline -> H+ + Hydrogen peroxide + 1-pyrroline-2-carboxylate  (peroxisome)
   Genes: 100689280

7. L-glutamate 5-semialdehyde dehydratase, reversible
   L-Glutamate 5-semialdehyde <-> H+ + 1-Pyrroline-5-carboxylate + H2O  (cytosol)
   Genes: none (spontaneous)

8. pyrroline-5-carboxylate reductase, EC 1.5.1.2
   2 H+ + 1-Pyrroline-5-carboxylate + NADPH(-4) -> L-proline + NADP(-3)  (cytosol)
   Genes: 100758600

9. trans-4-Hydroxy-L-proline:NADP+ 5-oxidoreductase Arginine and proline metabolism EC:1.5.1.2
   NADP(-3) + trans-4-hydroxy-L-proline <-> 2 H+ + NADPH(-4) + (3R,5S)-1-pyrroline-3-hydroxy-5-carboxylate  (cytosol)

10. trans-4-Hydroxy-L-proline:NAD+ 5-oxidoreductase Arginine and proline metabolism EC:1.5.1.2
   NAD(1-) + trans-4-hydroxy-L-proline <-> 2 H+ + NADH(2-) + (3R,5S)-1-pyrroline-3-hydroxy-5-carboxylate  (cytosol)

11. Nitric Oxide Synthase (intermediate forming), EC 1.14.13.39
   O2 + H+ + NADPH(-4) + L-argininium(1+) -> NADP(-3) + H2O + N-(omega)-Hydroxyarginine  (cytosol)
   Genes: (100758127) or (100760062) or (100769961)

12. Nitric Oxide Synthase (NO forming), EC 1.14.13.39
   2 O2 + NADPH(-4) + 2 N-(omega)-Hydroxyarginine -> H+ + NADP(-3) + 2 H2O + 2 L-citrulline + 2 Nitric oxide  (cytosol)
   Genes: (100769961) or (100758127) or (100760062)

13. L-ProlineNAD+ 5-oxidoreductase, EC 1.5.1.2, 1.5.99.8
   L-proline + NAD(1-) -> 2 H+ + 1-Pyrroline-5-carboxylate + NADH(2-)  (cytosol)
   Genes: 100773901

14. Proline dehydrogenase, EC 1.5.-.-, 1.5.99.8
   L-proline + FAD -> H+ + 1-Pyrroline-5-carboxylate + FADH2  (cytosol)

15. L-glutamate 5-semialdehyde dehydratase, reversible, mitochondrial
   L-Glutamate 5-semialdehyde <-> H+ + H2O + 1-Pyrroline-5-carboxylate  (mitochondrion)
   Genes: none (spontaneous)

16. pyrroline-5-carboxylate reductase (m), EC 1.5.1.2
   2 H+ + NADPH(-4) + 1-Pyrroline-5-carboxylate -> NADP(-3) + L-proline  (mitochondrion)
   Genes: 100767919

17. trans-4-Hydroxy-L-proline:NAD+ 5-oxidoreductase Arginine and proline metabolism EC:1.5.1.2, EC 1.5.1.12
   NADP(-3) + trans-4-hydroxy-L-proline <-> 2 H+ + NADPH(-4) + (3R,5S)-1-pyrroline-3-hydroxy-5-carboxylate  (mitochondrion)
   Genes: (100767919) or (100751666)

18. trans-4-Hydroxy-L-proline:NAD+ 5-oxidoreductase Arginine and proline metabolism EC:1.5.1.2, EC 1.5.1.12
   NAD(1-) + trans-4-hydroxy-L-proline <-> 2 H+ + NADH(2-) + (3R,5S)-1-pyrroline-3-hydroxy-5-carboxylate  (mitochondrion)
   Genes: (100767919) or (100751666)

19. L-1-Pyrroline-3-hydroxy-5-carboxylate spontaneous conversion to L-4-Hydroxyglutamate semialdehyde, mitochondrial
   H+ + H2O + (3R,5S)-1-pyrroline-3-hydroxy-5-carboxylate <-> L-4-hydroxyglutamic semialdehyde  (mitochondrion)
   Genes: none (spontaneous)

20. L-4-hydroxyglutamate semialdehyde dehydrogenase, mitochondrial, EC 1.2.1, 1.2.1.88
   H2O + NAD(1-) + L-4-hydroxyglutamic semialdehyde <-> 2 H+ + NADH(2-) + erythro-4-hydroxy-L-glutamate(1-)  (mitochondrion)
   Genes: 100764994

21. L-erythro-4-Hydroxyglutamate:2-oxoglutarate aminotransferase 2, mitochondrial
   Oxaloacetate + erythro-4-hydroxy-L-glutamate(1-) -> 4-hydroxy-2-oxoglutarate(2-) + L-aspartate(1-)  (mitochondrion)
   Genes: 100762838

22. 2-dehydro-3-deoxy-phosphogluconate aldolase, mitochondrial, EC 4.1.3.16, 4.1.3.42
   4-hydroxy-2-oxoglutarate(2-) <-> Glyoxylate; oxoethanoate + pyruvate  (mitochondrion)
   Genes: 100759109

23. L-erythro-4-Hydroxyglutamate:2-oxoglutarate aminotransferase, mitochondrial, EC 2.6.1.23
   2-Oxoglutarate + erythro-4-hydroxy-L-glutamate(1-) -> L-glutamate(1-) + 4-hydroxy-2-oxoglutarate(2-)  (mitochondrion)
   Genes: 100762838

24. L-1-Pyrroline-3-hydroxy-5-carboxylate:NADP+ oxidoreductase Arginine and proline metabolism EC:1.5.1.12, EC 1.2.1.88
   2 H2O + NADP(-3) + (3R,5S)-1-pyrroline-3-hydroxy-5-carboxylate <-> H+ + NADPH(-4) + erythro-4-hydroxy-L-glutamate(1-)  (mitochondrion)

25. pyrroline-5-carboxylate reductase (m), EC 1.5.1.2, 1.5.99.8
   2 H+ + NADH(2-) + 1-Pyrroline-5-carboxylate -> NAD(1-) + L-proline  (mitochondrion)
   Genes: 100767919

26. N4-Acetylaminobutanal:NAD+ oxidoreductase (m), EC 1.2.1.3
   H2O + NAD(1-) + 4-acetamidobutanal -> 2 H+ + NADH(2-) + 4-acetamidobutanoate  (mitochondrion)
   Genes: (100765516) or (100764994) or (100772225)

27. proline oxidase (NAD), mitochondrial, EC 1.5.1.2, 1.5.99.8
   NAD(1-) + L-proline -> 2 H+ + NADH(2-) + 1-Pyrroline-5-carboxylate  (mitochondrion)
   Genes: (100750856) or (100773901)

28. L-1-pyrroline-3-hydroxy-5-carboxylate dehydrogenase, EC 1.2.1.88, 1.5.1, 1.5.1.12
   2 H2O + NAD(1-) + (3R,5S)-1-pyrroline-3-hydroxy-5-carboxylate -> H+ + NADH(2-) + erythro-4-hydroxy-L-glutamate(1-)  (mitochondrion)
   Genes: 100764994

29. Proline dehydrogenase (m), EC 1.5.-.-, 1.5.99.8
   FAD + L-proline -> H+ + FADH2 + 1-Pyrroline-5-carboxylate  (mitochondrion)
   Genes: (100750856) or (100773901)

30. 5'-methylthioadenosine phosphorylase, EC 2.4.2.28
   phosphate + 5-Methylthioadenosine -> adenine + 5-S-Methylthio-5-deoxy-D-ribose 1-phosphate  (cytosol)
   Genes: 100761485

31. 5-methylthioribose-1-phosphate isomerase, EC 5.3.1.23
   5-S-Methylthio-5-deoxy-D-ribose 1-phosphate <-> 5-Methylthio-5-deoxy-D-ribulose 1-phosphate  (cytosol)
   Genes: 100765916

32. 5-Methylthio-5-deoxy-D-ribulose 1-phosphate dehydratase, EC 4.2.1.109
   5-Methylthio-5-deoxy-D-ribulose 1-phosphate -> H2O + 2,3-diketo-5-methylthio-1-phosphopentane  (cytosol)
   Genes: 100774834

33. ARS cho
   H2O + 2,3-diketo-5-methylthio-1-phosphopentane -> phosphate + 1,2-dihydroxy-5-(methylthio)pent-1-en-3-one  (cytosol)
   Genes: 100767312

34. ARD1 cho
   O2 + 1,2-dihydroxy-5-(methylthio)pent-1-en-3-one -> 2 H+ + Formate + 2-keto-4-methylthiobutyrate  (cytosol)
   Genes: 100765075

35. 2-keto-4-methylthiobutyrate transamination, EC 2.6.1.5, 2.6.1.57
   2-keto-4-methylthiobutyrate + L-glutamate(1-) -> L-methionine + 2-Oxoglutarate  (cytosol)

36. L-erythro-4-Hydroxyglutamate:2-oxoglutarate aminotransferase, EC 2.6.1.23
   2-Oxoglutarate + erythro-4-hydroxy-L-glutamate(1-) -> L-glutamate(1-) + 4-hydroxy-2-oxoglutarate(2-)  (cytosol)
   Genes: 100762297

37. 2-keto-4-methylthiobutyrate transamination
   2 H+ + 2-keto-4-methylthiobutyrate + L-glutamine -> L-methionine + L-glutamate(1-)  (cytosol)

38. L-Proline,2-oxoglutarate:oxygen oxidoreductase (4-hydroxylating) (ER), EC 1.14.11, 1.14.11.2
   O2 + L-proline + 2-Oxoglutarate -> CO2 + Succinate + trans-4-hydroxy-L-proline  (endoplasmic reticulum)
   Genes: (100757890) and (100689433) or (100760683) and (100689433) or (100766769) and (100689433)

39. Spermine acetyltransferase
   Acetyl-CoA + spermine(4+) -> H+ + CoA + N(1)-acetylsperminium(3+)  (cytosol)
   Genes: (100757665) or (100689427)

40. N1-acetylspermine oxidase, EC 1.5.3.13, 1.5.3.17
   O2 + H2O + N(1)-acetylsperminium(3+) -> Hydrogen peroxide + Spermidine + 3-acetamidopropanal  (cytosol)
   Genes: 100763379

41. Spermidine acetyltransferase
   Acetyl-CoA + Spermidine -> H+ + CoA + N(1)-acetylspermidinium(2+)  (cytosol)
   Genes: (100757665) or (100689427)

42. N1-acetylspermidine oxidase, EC 1.5.3.13, 1.5.3.17
   O2 + H2O + N(1)-acetylspermidinium(2+) -> Hydrogen peroxide + 1,4-butanediammonium + 3-acetamidopropanal  (cytosol)
   Genes: 100763379

43. Putrescine acetyltransferase, EC 2.3.1.57
   Acetyl-CoA + 1,4-butanediammonium -> H+ + CoA + N-acetylputrescinium  (cytosol)
   Genes: (100689427) or (100757665)

44. N-acetylputrescine: oxygen oxireductase (deaminating), EC 1.4.3.4
   O2 + H2O + N-acetylputrescinium -> Ammonium + Hydrogen peroxide + 4-acetamidobutanal  (cytosol)
   Genes: (100760815) or (100759648)

45. N4-Acetylaminobutanal:NAD+ oxidoreductase, EC 1.2.1.3
   NAD(1-) + H2O + 4-acetamidobutanal -> 2 H+ + NADH(2-) + 4-acetamidobutanoate  (cytosol)
   Genes: (100761706) or (100768654) or (100757658) or (100768367) or (100756509) or (100758951) or (100772304)

46. Putrescine:oxygen oxidoreductase (deaminating), EC 1.4.3.10, 1.4.3.22, 1.4.3.6
   O2 + H2O + 1,4-butanediammonium -> Ammonium + Hydrogen peroxide + 4-Aminobutanal  (cytosol)
   Genes: (100771382) or (100762926) or (100762635)

Genes: 100773901, 100774596, 100752066, 100760815, 100759648, 100765075, 100767312, 100689280, 100759109, 100762297, 100767919, 100751666, 100774834, 100761485, 100765916, 100761706, 100768654, 100757658, 100768367, 100756509, 100758951, 100772304, 100765516, 100764994, 100772225, 100758600, 100750856, 100757890, 100689433, 100760683, 100766769, 100689427, 100757665, 100771382, 100762926, 100762635, 100763379, 100762838, 100758127, 100760062, 100769961

Subsystem: ARGININE AND PROLINE METABOLISM